# Riboflavin metabolism - Synechococcus sp. LTW-R
KEGG pathway sylt00740
Organism: Synechococcus sp. LTW-R (Prokaryotes > Bacteria > Cyanobacteriota > Synechococcus)
Derived from the reference map by orthology, which does not show that the pathway is active here.
Only part of this genome's gene assignments is listed here.
Class: Metabolism > Metabolism of cofactors and vitamins

Reactions
* GTP => 2,5-Diamino-6-(5-phospho-D-ribosylamino)pyrimidin-4(3H)-one. GTP + 4 H2O <=> Formate + 2,5-Diamino-6-(5-phospho-D-ribosylamino)pyrimidin-4(3H)-one + 2 Orthophosphate (R00425, EC 3.5.4.25). Catalysed by 3,4-dihydroxy 2-butanone 4-phosphate synthase / GTP cyclohydrolase II: ribA (H0O22_03680).
* D-Ribulose 5-phosphate => L-3,4-Dihydroxybutan-2-one 4-phosphate. D-Ribulose 5-phosphate <=> L-3,4-Dihydroxybutan-2-one 4-phosphate + Formate (R07281, EC 4.1.99.12). Catalysed by 3,4-dihydroxy 2-butanone 4-phosphate synthase / GTP cyclohydrolase II: ribA.
